methylglyoxal degradation V in Hyphomicrobium nitrativorans
Subsystem of Hyphomicrobium-nitrativorans (paromita98/RECONSTRUCTION-OF-GENOME-SCALE-METABOLIC-MODEL), a genome-scale metabolic model of Hyphomicrobium nitrativorans. It holds 3 reactions and 5 genes.

1. Pyruvaldehyde:NAD+ oxidoreductase (rxn00149_c0), EC 1.2.1.22
   H2O + NAD + 2-Oxopropanal → Pyruvate + 2 H+ + NADH  (cytosol)
   Genes: NC_022997_1_1481139_1479733 or NC_022997_1_2173872_2172448 or NC_022997_1_2432371_2430950 or NC_022997_1_2652127_2653641

2. (S)-lactaldehyde:NAD+ oxidoreductase (rxn01053_c0), EC 1.2.1.21
   H2O + NAD + L-Lactaldehyde → 2 H+ + NADH + L-Lactate  (cytosol)
   Genes: NC_022997_1_1481139_1479733 or NC_022997_1_2173872_2172448 or NC_022997_1_2432371_2430950 or NC_022997_1_2652127_2653641

3. (S)-Lactate:ferricytochrome-c 2-oxidoreductase (rxn00145_c0), EC 1.1.2.3
   2 Cytochrome c3+ + L-Lactate → Pyruvate + 2 H+ + 2 Cytochrome c2+  (cytosol)
   Genes: NC_022997_1_895504_896568

Genes: NC_022997_1_895504_896568, NC_022997_1_1481139_1479733, NC_022997_1_2173872_2172448, NC_022997_1_2432371_2430950, NC_022997_1_2652127_2653641